Other Amino Acid Metabolism in Bacillus simplex SH B26
Subsystem of EMBL GEMs Bacillus simplex SH B26, a genome-scale metabolic model of Bacillus simplex SH B26. It holds 3 reactions and 3 genes.
The model file names no subsystems; reactions are grouped by the subsystem or pathway that their identifiers have in BiGG, VMH, KEGG or MetaCyc, so a group may be only a fragment of its pathway.

- Choline + Nicotinamide adenine dinucleotide → Betaine aldehyde + H+ + Nicotinamide adenine dinucleotide - reduced in the cytosol. Choline dehydrogenase (EC 1.1.1.1), encoded by WP_061463526.1.
- D-Alanine + H2O + O2 → Hydrogen peroxide + Ammonium + Pyruvate in the cytosol. D amino acid oxidase (EC 1.4.3.3), encoded by WP_061462976.1.
- L-Alanine + Reduced glutathione → Cys-Gly + 5 L Glutamyl L alanine in the cytosol. G glutamyltransferase (EC 2.3.2.2), encoded by WP_061466430.1.

Genes: WP_061463526.1, WP_061462976.1, WP_061466430.1